A KEGG organism pathway
Organism: Lacticaseibacillus paracasei LOCK919 (Prokaryotes > Bacteria > Bacilli > Lacticaseibacillus)
Derived from the reference map by orthology, which does not show that the pathway is active here.

[Reaction sequence 1]
1. D-Glucose 1-phosphate => dTDP-glucose. dTTP + D-Glucose 1-phosphate <=> Diphosphate + dTDP-glucose (R02328, EC 2.7.7.24). Catalysed by glucose-1-phosphate thymidylyltransferase: LOCK919_2220.
2. dTDP-glucose => dTDP-4-oxo-6-deoxy-D-glucose. dTDP-glucose <=> dTDP-4-oxo-6-deoxy-D-glucose + H2O (R06513, EC 4.2.1.46). Catalysed by dTDP-glucose 4,6-dehydratase: LOCK919_2218.
3. dTDP-4-oxo-6-deoxy-D-glucose <=> dTDP-4-dehydro-beta-L-rhamnose (R06514, EC 5.1.3.13). Catalysed by dTDP-4-dehydrorhamnose 3,5-epimerase: LOCK919_2219.
4. dTDP-4-dehydro-beta-L-rhamnose => dTDP-L-rhamnose. dTDP-L-rhamnose + NADP+ <=> dTDP-4-dehydro-beta-L-rhamnose + NADPH + H+ (R02777, EC 1.1.1.133). Catalysed by dTDP-4-dehydrorhamnose reductase: LOCK919_2217.

[Further reactions]
UDP-N-acetyl-alpha-D-glucosamine <=> UDP-N-acetyl-D-mannosamine (R00420, EC 5.1.3.14). Catalysed by UDP-N-acetylglucosamine 2-epimerase (non-hydrolysing): LOCK919_2175.
D-Glucose 1-phosphate <=> UDP-glucose. UTP + D-Glucose 1-phosphate <=> Diphosphate + UDP-glucose (R00289, EC 2.7.7.9). Catalysed by UTP--glucose-1-phosphate uridylyltransferase: LOCK919_1250.
N-Acetyl-alpha-D-glucosamine 1-phosphate => UDP-N-acetyl-alpha-D-glucosamine. UTP + N-Acetyl-alpha-D-glucosamine 1-phosphate <=> Diphosphate + UDP-N-acetyl-alpha-D-glucosamine (R00416, EC 2.7.7.23). Catalysed by bifunctional UDP-N-acetylglucosamine pyrophosphorylase / glucosamine-1-phosphate N-acetyltransferase: LOCK919_2805.

[Other genes on the map]
LOCK919_2181: UDP-glucose 4-epimerase [K01784; EC 5.1.3.2]
LOCK919_0766: UDP-glucose 4-epimerase [K01784; EC 5.1.3.2]
LOCK919_2229: UDP-galactopyranose mutase [K01854; EC 5.4.99.9]
LOCK919_0306: Mannose-6-phosphate isomerase [K01809; EC 5.3.1.8]

The pathway described above: O-Antigen nucleotide sugar biosynthesis - Lacticaseibacillus paracasei LOCK919
KEGG pathway lcl00541
Class: Metabolism > Glycan biosynthesis and metabolism

[Modules complete in this genome]
dTDP-L-Rha biosynthesis, Glc-1P => dTDP-L-Rha (M00793)
